Glyoxylate and dicarboxylate metabolism in Caldibacillus thermoamylovorans
Subsystem of Bacillus_thermoamylovorans (opencobra/cobratoolbox), a genome-scale metabolic model of Caldibacillus thermoamylovorans. It holds 9 reactions and 11 genes.

1. Glyoxylate synthase, reversible (GLXS)
   H+ + CoA + (S)-malate(2-) <=> H2O + Acetyl-CoA + glyoxylate  (cytosol)
   Genes: g.239847.CDS.303

2. glyoxylate oxidase (GLXO1)
   H2O + NAD+ + glyoxylate => 2 H+ + NADH + oxalate(2-)  (cytosol)
   Genes: g.239847.CDS.1178 or g.239847.CDS.1864 or g.239847.CDS.1149 or g.239847.CDS.654 or g.239847.CDS.883 or g.239847.CDS.845

3. Glycolate dehydrogenase (NAD) (GLYCLTDx), EC 1.1.1.26, 1.1.1.29, 1.1.1.79
   H+ + NADH + glyoxylate => NAD+ + glycolate  (cytosol)
   Genes: (g.239847.CDS.2393 and g.239847.CDS.2393) or g.239847.CDS.2393

4. Glycolate dehydrogenase (NADP) (GLYCLTDy), EC 1.1.1.79
   H+ + NADPH + glyoxylate => NADP+ + glycolate  (cytosol)
   Genes: g.239847.CDS.2393 and g.239847.CDS.2393

5. lacaldehyde reductase (S-propane-1,2-diol forming) (LCARS), EC 1.1.1.77
   H+ + NADH + (S)-lactaldehyde <=> (S)-propane-1,2-diol + NAD+  (cytosol)
   Genes: g.239847.CDS.2875 or g.239847.CDS.2875

6. tartrate dehydrogenase (TARTRDH), EC 1.1.1.93
   NAD+ + L-tartrate <=> H+ + NADH + Oxaloglycolate  (cytosol)
   Genes: (g.239847.CDS.2007 and g.239847.CDS.2007) or g.239847.CDS.2007

7. meso-Tartaric acid:NAD+ oxidoreductase (TARTRDH2), EC 1.1.1.93
   NAD+ + meso-Tartrate <=> H+ + NADH + Oxaloglycolate  (cytosol)
   Genes: (g.239847.CDS.2007 and g.239847.CDS.2007) or g.239847.CDS.2007

8. tartronate semialdehyde reductase (TRSARr), EC 1.1.1, 1.1.1.60
   H+ + NADH + 2-Hydroxy-3-oxopropanoate <=> NAD+ + D-glycerate  (cytosol)
   Genes: g.239847.CDS.1495 or g.239847.CDS.1495

9. tartronate semialdehyde reductase, NADP (TRSARry)
   H+ + NADPH + 2-Hydroxy-3-oxopropanoate => NADP+ + D-glycerate  (cytosol)
   Genes: g.239847.CDS.1495 or g.239847.CDS.1495